SRR9274770.asm1 (Gibbons-Lab/2021_microbiome_course_data): Nicotinate and nicotinamide metabolism
Organism: an organism or community that the file does not name
3 reactions and 2 genes.
The model file names no subsystems; reactions are grouped by the subsystem or pathway that their identifiers have in BiGG, VMH, KEGG or MetaCyc, so a group may be only a fragment of its pathway.

1. L-aspartate oxidase, EC 1.4.1.21
   L-Aspartate + Nicotinamide adenine dinucleotide => 2 H+ + Iminoaspartate + Nicotinamide adenine dinucleotide - reduced  (cytosol)
   Genes: k79_95_41

2. L-aspartate oxidase, EC 1.4.1.21
   L-Aspartate + Nicotinamide adenine dinucleotide phosphate => 2 H+ + Iminoaspartate + Nicotinamide adenine dinucleotide phosphate - reduced  (cytosol)
   Genes: k79_95_41

3. NAPRTase (rev), EC 2.4.2.11
   H+ + Nicotinate + 5-Phospho-alpha-D-ribose 1-diphosphate <=> Nicotinate D-ribonucleotide + Diphosphate  (cytosol)
   Genes: k79_58_10